AGORA2 Pseudomonas stutzeri TS44: Exchange/demand reaction
Organism: Pseudomonas stutzeri TS44
142 reactions and 106 genes.
Reactions are grouped by the subsystem they have in other AGORA2 strains.

- ATP + H2O => ADP + H+ + phosphate in the cytoplasm. Demand for ATP, Cytosolic, no gene assigned. MetaNetX MNXR892.
- => DNA replication in the cytoplasm. DNA replication, encoded by YO5_RS02220 and YO5_RS12695 and unknown genes and YO5_RS11665 and YO5_RS17560 and YO5_RS14640 and YO5_RS02420 and (YO5_RS00945 or YO5_RS06850) and YO5_RS14500 and YO5_RS17005 and YO5_RS17575 and YO5_RS06035 and YO5_RS16685 and YO5_RS02405 and YO5_RS00310 and YO5_RS06515 and YO5_RS12700 and unknown gene and YO5_RS15805 and unknown gene and YO5_RS17565 and YO5_RS16900.
- => Protein biosynthesis in the cytoplasm. Protein biosynthesis, encoded by YO5_RS10370 and YO5_RS04490 and YO5_RS16680 and YO5_RS19150 and YO5_RS11730 and YO5_RS19180 and YO5_RS11700 and YO5_RS05070 and YO5_RS12975 and YO5_RS11810 and YO5_RS15150 and YO5_RS18635 and YO5_RS11800 and YO5_RS11685 and YO5_RS17160 and YO5_RS17555 and YO5_RS11775 and YO5_RS11740 and YO5_RS11750 and YO5_RS17660 and YO5_RS04475 and YO5_RS11805 and YO5_RS11710 and YO5_RS11720 and YO5_RS11790 and YO5_RS16975 and YO5_RS11820 and YO5_RS08635 and YO5_RS11755 and YO5_RS07690 and YO5_RS07665 and YO5_RS02210 and unknown gene and YO5_RS08480 and YO5_RS11795 and YO5_RS08080 and YO5_RS02070 and YO5_RS19175 and YO5_RS07650 and YO5_RS11815 and YO5_RS02075 and YO5_RS11725 and YO5_RS11765 and YO5_RS05305 and YO5_RS17155 and YO5_RS05075 and YO5_RS11735 and YO5_RS08090 and YO5_RS02035 and YO5_RS11780 and YO5_RS16890 and YO5_RS19155 and YO5_RS11745 and unknown gene and YO5_RS12970 and YO5_RS11705 and YO5_RS11760 and YO5_RS19170 and YO5_RS05300 and YO5_RS04090 and unknown gene and YO5_RS12965 and (YO5_RS12690 or YO5_RS07970) and YO5_RS07685 and YO5_RS11770 and YO5_RS14940 and YO5_RS11785 and (YO5_RS15580 or YO5_RS00305) and YO5_RS12050 and YO5_RS05990 and YO5_RS00315 and YO5_RS13290 and YO5_RS05310 and YO5_RS12990 and YO5_RS11695 and YO5_RS12980 and YO5_RS18210.
- => RNA transcription in the cytoplasm. RNA transcription, encoded by YO5_RS16655 and YO5_RS11690 and YO5_RS16690 and YO5_RS19160 and unknown gene and YO5_RS19165 and YO5_RS04295 and YO5_RS10350 and unknown gene and YO5_RS05760 and unknown gene and YO5_RS04480 and YO5_RS17550.
Boundary reactions, cytoplasm, leaves the system: 4-Hydroxy-benzyl alcohol; 5-deoxyribose; 5-Methylthio-D-ribose; S-Adenosyl-4-methylthio-2-oxobutanoate; Sodium; Biotin; 5-Deoxyadenosine; [ThiS protein].
Boundary reactions, extracellular, both ways: 2-Hydroxyphenylacetate; 5-Fluorouracil; 7-Aminoclonazepam; L-cysteate(1-); Acetate; Adenine; Adenosylcobalamin; 2-Oxoglutarate; L-alanine; L-alanyl-L-aspartate; L-alanyl-L-glutamine; L-alanyl-L-glutamate; L-alanylglycine; L-alanyl-L-histidine; L-alanyl-L-leucine; L-alanyl-L-threonine; Allantoin; 7-Amino Nitrozepam; L-arginine; L-aspartate; (R)-3-hydroxybutyrate; Butyrate; butanesulfonate; benzoate; Benzamide; calcium(2+); Cob(I)alamin; Cob(II)alamin; Cadmium; L-cysteinylglycine; Chloramphenicol; Choline; Citrate; Chloride; Carbon dioxide; Co2+; cytosine; Cu2+; Clonazepam; Ethanolamine; ethanesulfonate; 5-Fluorocytosine; Fe2+; Fe3+; Fumarate; glycolaldehyde; D-glucose; L-glutamate; Glycyl-L-asparagine; Glycyl-L-aspartate; Glycerol; Gly-Cys; Glycyl-L-glutamine; Glycyl-L-glutamate; Glycylleucine; Glycyl-L-methionine; Glycylphenylalanine; Glycylproline; Glycyl-L-tyrosine; proton; Water; Hexadecanoate (n-C16:0); hexanesulfonate; Hg2+; L-histidine; Hypoxanthine; L-isoleucine; Isethionic acid; potassium; L-lactate; L-leucine; L-lysine; L-malate; Maltose; methanol; D-Methionine; L-methionine; L-methionyl-L-alanine; L-methionine-R-sulfoxide; L-Methionine Sulfoxide; magnesium; Mn2+; 3-(n-Morpholino)Propanesulfonic Acid; Menaquinone 8; methanesulfonate; Nitrogen; Nitrous oxide; Sodium; Nitrosochloramphenicol; Ammonium; Nitric oxide; Nitrite; Nitrate; Nitrazepam, Benzalin, Neozepam; O2; octadecanoate (n-C18:0); Ornithine; oxalate(2-); Lead; L-phenylalanine; Protoheme; hydrogenphosphate; Pimelate; (R)-Pantothenate; Diphosphate; L-proline; Putrescine; Pyruvate; Riboflavin; L-serine; sulfate; Spermidine; starch, structure 1 (1,6-{7[1,4-Glc], 4[1,4-Glc]}); starch, structure 2 (1,6-{2[1,4-Glc], [1,4-Glc]}); Succinate; sulfoacetate; Taurine; Thiamin; L-tryptophan; tetradecanoate (n-C14:0); L-tyrosine; uracil; Urea; L-valine; Xanthine; Zinc.
Boundary reactions, cytoplasm, both ways: Produced biomass; Peptidoglycan polymer (n-1 subunits); Sulfur; Thiocarboxy-[ThiS protein].